One subsystem of Shewanella_baltica_S15_bc12_testmultiplegenomes (TheMEMOLab/SalmonMicrobialGenomeAtlas_SMGA), a genome-scale metabolic model of Shewanella baltica: 34 reactions and 23 genes.
The model file names no subsystems; reactions are grouped by the subsystem or pathway that their identifiers have in BiGG, VMH, KEGG or MetaCyc, so a group may be only a fragment of its pathway.

- ATP + Bicarbonate + Acetyl-CoA => H+ + ADP + Phosphate + Malonyl CoA in the cytosol. Acetyl CoA carbon dioxide ligase ADP forming (EC 6.4.1.2), encoded by Shewanella_baltica_S15_bc12__testmultiplegenomes.RAST.CDS.3711 or Shewanella_baltica_S15_bc12__testmultiplegenomes.RAST.CDS.3711.
- H+ + Malonyl CoA + ACP <=> CoA + Malonyl-[acyl-carrier protein] in the cytosol. Malonyl CoA acyl carrier protein S malonyltransferase (EC 2.3.1.39, 2.3.1.85, 2.3.1.86), encoded by (Shewanella_baltica_S15_bc12__testmultiplegenomes.RAST.CDS.4306 or Shewanella_baltica_S15_bc12__testmultiplegenomes.RAST.CDS.1817 or Shewanella_baltica_S15_bc12__testmultiplegenomes.RAST.CDS.4307) or Shewanella_baltica_S15_bc12__testmultiplegenomes.RAST.CDS.1815.
- Myristoyl-ACP (n-C14:0ACP) + Malonyl-[acyl-carrier protein] => CO2 + 3 Oxohexadecanoyl acp + ACP in the cytosol. Tetradecanoyl acyl carrier protein malonyl acyl carrier protein C acyltransferase decarboxylating (EC 2.3.1.179, 2.3.1.180, 2.3.1.41), encoded by Shewanella_baltica_S15_bc12__testmultiplegenomes.RAST.CDS.2766 or Shewanella_baltica_S15_bc12__testmultiplegenomes.RAST.CDS.2854 or Shewanella_baltica_S15_bc12__testmultiplegenomes.RAST.CDS.4321 or Shewanella_baltica_S15_bc12__testmultiplegenomes.RAST.CDS.1818 or Shewanella_baltica_S15_bc12__testmultiplegenomes.RAST.CDS.4318 or Shewanella_baltica_S15_bc12__testmultiplegenomes.RAST.CDS.4304.
- NADP+ + 3R 3 Hydroxypalmitoyl acyl carrier protein <=> NADPH + 3 Oxohexadecanoyl acp in the cytosol. 3R 3 Hydroxypalmitoyl acyl carrier protein NADP plus oxidoreductase (EC 1.1.1.100, 2.3.1.85, 2.3.1.86), encoded by Shewanella_baltica_S15_bc12__testmultiplegenomes.RAST.CDS.4320 or Shewanella_baltica_S15_bc12__testmultiplegenomes.RAST.CDS.1816.
- Acetyl-CoA + ACP <=> CoA + Acetyl-ACP in the cytosol. acetyl CoA acyl carrier protein S acetyltransferase (EC 2.3.1.179, 2.3.1.180, 2.3.1.38), encoded by Shewanella_baltica_S15_bc12__testmultiplegenomes.RAST.CDS.1817 or Shewanella_baltica_S15_bc12__testmultiplegenomes.RAST.CDS.4306 or Shewanella_baltica_S15_bc12__testmultiplegenomes.RAST.CDS.4307.
- Malonyl-[acyl-carrier protein] + Acetyl-ACP => CO2 + Acetoacetyl-ACP + ACP in the cytosol. Acyl acyl carrier protein malonyl acyl carrier protein C acyltransferase decarboxylating (EC 2.3.1.179, 2.3.1.180, 2.3.1.41), encoded by Shewanella_baltica_S15_bc12__testmultiplegenomes.RAST.CDS.2766 or Shewanella_baltica_S15_bc12__testmultiplegenomes.RAST.CDS.2854 or Shewanella_baltica_S15_bc12__testmultiplegenomes.RAST.CDS.4321 or Shewanella_baltica_S15_bc12__testmultiplegenomes.RAST.CDS.1818 or Shewanella_baltica_S15_bc12__testmultiplegenomes.RAST.CDS.4318 or Shewanella_baltica_S15_bc12__testmultiplegenomes.RAST.CDS.4304.
- H+ + CoA + Palmitoyl-ACP (n-C16:0ACP) <=> Palmitoyl-CoA (n-C16:0CoA) + ACP in the cytosol. Acyl carrier protein acetyltransferase, encoded by Shewanella_baltica_S15_bc12__testmultiplegenomes.RAST.CDS.1815.
- NADP+ + 3R 3 Hydroxybutanoyl acyl carrier protein <=> NADPH + Acetoacetyl-ACP in the cytosol. 3R 3 Hydroxybutanoyl acyl carrier protein NADP plus oxidoreductase (EC 1.1.1.100, 2.3.1.85, 2.3.1.86), encoded by Shewanella_baltica_S15_bc12__testmultiplegenomes.RAST.CDS.4320 or Shewanella_baltica_S15_bc12__testmultiplegenomes.RAST.CDS.1816.
- Dodecanoyl-ACP (n-C12:0ACP) + Malonyl-[acyl-carrier protein] => CO2 + 3 Oxotetradecanoyl acyl carrier protein + ACP in the cytosol. dodecanoyl acyl carrier protein malonyl acyl carrier protein C acyltransferase decarboxylating (EC 2.3.1.179, 2.3.1.180, 2.3.1.41), encoded by Shewanella_baltica_S15_bc12__testmultiplegenomes.RAST.CDS.2766 or Shewanella_baltica_S15_bc12__testmultiplegenomes.RAST.CDS.2854 or Shewanella_baltica_S15_bc12__testmultiplegenomes.RAST.CDS.1818 or Shewanella_baltica_S15_bc12__testmultiplegenomes.RAST.CDS.4318 or Shewanella_baltica_S15_bc12__testmultiplegenomes.RAST.CDS.4304.
- NADP+ + (R)-3-Hydroxytetradecanoyl-[acyl-carrier protein] <=> NADPH + 3 Oxotetradecanoyl acyl carrier protein in the cytosol. 3R 3 Hydroxytetradecanoyl acyl carrier protein NADP plus oxidoreductase (EC 1.1.1.100, 2.3.1.85, 2.3.1.86), encoded by Shewanella_baltica_S15_bc12__testmultiplegenomes.RAST.CDS.1816.
- Butyryl-ACP (n-C4:0ACP) + Malonyl-[acyl-carrier protein] => CO2 + 3 Oxohexanoyl acyl carrier protein + ACP in the cytosol. butyryl acyl carrier protein malonyl acyl carrier protein C acyltransferase decarboxylating (EC 2.3.1.179, 2.3.1.180, 2.3.1.41), encoded by Shewanella_baltica_S15_bc12__testmultiplegenomes.RAST.CDS.2766 or Shewanella_baltica_S15_bc12__testmultiplegenomes.RAST.CDS.2854 or Shewanella_baltica_S15_bc12__testmultiplegenomes.RAST.CDS.4321 or Shewanella_baltica_S15_bc12__testmultiplegenomes.RAST.CDS.1818 or Shewanella_baltica_S15_bc12__testmultiplegenomes.RAST.CDS.4318 or Shewanella_baltica_S15_bc12__testmultiplegenomes.RAST.CDS.4304.
- NADP+ + 3 Hydroxyhexanoyl acp <=> NADPH + 3 Oxohexanoyl acyl carrier protein in the cytosol. 3R 3 Hydroxyhexanoyl acyl carrier protein NADP plus oxidoreductase (EC 1.1.1.100, 2.3.1.85, 2.3.1.86), encoded by Shewanella_baltica_S15_bc12__testmultiplegenomes.RAST.CDS.4320 or Shewanella_baltica_S15_bc12__testmultiplegenomes.RAST.CDS.1816.
- Decanoyl-ACP (n-C10:0ACP) + Malonyl-[acyl-carrier protein] => CO2 + 3 Oxododecanoyl acyl carrier protein + ACP in the cytosol. Decanoyl acyl carrier protein malonyl acyl carrier protein C acyltransferase decarboxylating (EC 2.3.1.179, 2.3.1.180, 2.3.1.41), encoded by Shewanella_baltica_S15_bc12__testmultiplegenomes.RAST.CDS.2766 or Shewanella_baltica_S15_bc12__testmultiplegenomes.RAST.CDS.2854 or Shewanella_baltica_S15_bc12__testmultiplegenomes.RAST.CDS.1818 or Shewanella_baltica_S15_bc12__testmultiplegenomes.RAST.CDS.4318 or Shewanella_baltica_S15_bc12__testmultiplegenomes.RAST.CDS.4304.
- NADP+ + 3 Hydroxydodecanoyl acyl carrier protein <=> NADPH + 3 Oxododecanoyl acyl carrier protein in the cytosol. 3R 3 Hydroxydodecanoyl acyl carrier protein NADP plus oxidoreductase (EC 1.1.1.100, 2.3.1.85, 2.3.1.86), encoded by Shewanella_baltica_S15_bc12__testmultiplegenomes.RAST.CDS.1816.
- H+ + Hexanoyl-ACP (n-C6:0ACP) + Malonyl-[acyl-carrier protein] => CO2 + 3 Oxooctanoyl acyl carrier protein + ACP in the cytosol. hexanoyl acyl carrier protein malonyl acyl carrier protein C acyltransferase decarboxylating (EC 2.3.1.179, 2.3.1.180, 2.3.1.41), encoded by Shewanella_baltica_S15_bc12__testmultiplegenomes.RAST.CDS.2766 or Shewanella_baltica_S15_bc12__testmultiplegenomes.RAST.CDS.2854 or Shewanella_baltica_S15_bc12__testmultiplegenomes.RAST.CDS.4321 or Shewanella_baltica_S15_bc12__testmultiplegenomes.RAST.CDS.1818 or Shewanella_baltica_S15_bc12__testmultiplegenomes.RAST.CDS.4318 or Shewanella_baltica_S15_bc12__testmultiplegenomes.RAST.CDS.4304.
- NADP+ + 3 Hydroxyoctanoyl acyl carrier protein <=> H+ + NADPH + 3 Oxooctanoyl acyl carrier protein in the cytosol. 3R 3 Hydroxyoctanoyl acyl carrier protein NADP plus oxidoreductase (EC 1.1.1.100, 2.3.1.85, 2.3.1.86), encoded by Shewanella_baltica_S15_bc12__testmultiplegenomes.RAST.CDS.4320 or Shewanella_baltica_S15_bc12__testmultiplegenomes.RAST.CDS.1816.
- Acetyl-CoA + Malonyl-[acyl-carrier protein] => CO2 + CoA + Acetoacetyl-ACP in the cytosol. FabH (EC 2.3.1.180), encoded by Shewanella_baltica_S15_bc12__testmultiplegenomes.RAST.CDS.2752 or Shewanella_baltica_S15_bc12__testmultiplegenomes.RAST.CDS.1814.
- ATP + CoA + Hexadecanoate (n-C16:0) => H+ + Diphosphate + AMP + Palmitoyl-CoA (n-C16:0CoA) in the cytosol. Palmitate CoA ligase AMP forming (EC 6.2.1.3), encoded by Shewanella_baltica_S15_bc12__testmultiplegenomes.RAST.CDS.3488 or Shewanella_baltica_S15_bc12__testmultiplegenomes.RAST.CDS.2726 or Shewanella_baltica_S15_bc12__testmultiplegenomes.RAST.CDS.81 or Shewanella_baltica_S15_bc12__testmultiplegenomes.RAST.CDS.4296 or Shewanella_baltica_S15_bc12__testmultiplegenomes.RAST.CDS.1971.
- 3R 3 Hydroxybutanoyl acyl carrier protein <=> H2O + But-2-enoyl-[acyl-carrier protein] in the cytosol. 3R 3 Hydroxybutanoyl acyl carrier protein hydro lyase (EC 4.2.1.58), encoded by Shewanella_baltica_S15_bc12__testmultiplegenomes.RAST.CDS.1483 or Shewanella_baltica_S15_bc12__testmultiplegenomes.RAST.CDS.2680.
- 2 H+ + NADH + But-2-enoyl-[acyl-carrier protein] => NAD+ + Butyryl-ACP (n-C4:0ACP) in the cytosol. Butyryl acyl carrier protein malonyl CoA C acyltransferasedecarboxylating oxoacyl and enoyl reducing (EC 1.3.1.9, 2.3.1.86), encoded by Shewanella_baltica_S15_bc12__testmultiplegenomes.RAST.CDS.1640.
- 3 Hydroxyhexanoyl acp <=> H2O + Trans Hex 2 enoyl acp in the cytosol. 3R 3 Hydroxybutanoyl acyl carrier protein hydro lyase (EC 2.3.1.85, 2.3.1.86, 4.2.1.58), encoded by Shewanella_baltica_S15_bc12__testmultiplegenomes.RAST.CDS.1483 or Shewanella_baltica_S15_bc12__testmultiplegenomes.RAST.CDS.2680.
- H+ + NADH + Trans Hex 2 enoyl acp => NAD+ + Hexanoyl-ACP (n-C6:0ACP) in the cytosol. Hexanoyl acyl carrier protein malonyl CoA C acyltransferasedecarboxylating oxoacyl and enoyl reducing (EC 1.3.1.9, 2.3.1.86), encoded by Shewanella_baltica_S15_bc12__testmultiplegenomes.RAST.CDS.1640.
- 3 Hydroxydodecanoyl acyl carrier protein <=> H2O + Trans Dodec 2 enoyl acyl carrier protein in the cytosol. 3R 3 Hydroxybutanoyl acyl carrier protein hydro lyase (EC 2.3.1.85, 2.3.1.86, 4.2.1.58), encoded by Shewanella_baltica_S15_bc12__testmultiplegenomes.RAST.CDS.1483 or Shewanella_baltica_S15_bc12__testmultiplegenomes.RAST.CDS.2680.
- 2 H+ + NADH + Trans Dodec 2 enoyl acyl carrier protein => NAD+ + Dodecanoyl-ACP (n-C12:0ACP) in the cytosol. Dodecanoyl acyl carrier protein malonyl CoA C acyltransferasedecarboxylating oxoacyl and enoyl reducing (EC 1.3.1.9, 2.3.1.86), encoded by Shewanella_baltica_S15_bc12__testmultiplegenomes.RAST.CDS.1640.
- 3R 3 Hydroxypalmitoyl acyl carrier protein <=> H2O + Trans-Hexadec-2-enoyl-[acyl-carrier protein] in the cytosol. 3R 3 Hydroxypalmitoyl acyl carrier protein hydro lyase (EC 2.3.1.85, 2.3.1.86, 4.2.1.61), encoded by Shewanella_baltica_S15_bc12__testmultiplegenomes.RAST.CDS.1483 or Shewanella_baltica_S15_bc12__testmultiplegenomes.RAST.CDS.2680.
- H+ + NADH + Trans-Hexadec-2-enoyl-[acyl-carrier protein] => NAD+ + Palmitoyl-ACP (n-C16:0ACP) in the cytosol. Hexadecanoyl acyl carrier protein malonyl CoA C acyltransferasedecarboxylating oxoacyl and enoyl reducing (EC 1.3.1.9, 2.3.1.86), encoded by Shewanella_baltica_S15_bc12__testmultiplegenomes.RAST.CDS.1640.
- 3R 3 Hydroxydecanoyl acyl carrier protein <=> H2O + H+ + Trans Dec 2 enoyl acyl carrier protein in the cytosol. 3R 3 Hydroxybutanoyl acyl carrier protein hydro lyase (EC 2.3.1.85, 2.3.1.86, 4.2.1.58), encoded by Shewanella_baltica_S15_bc12__testmultiplegenomes.RAST.CDS.2680.
- 2 H+ + NADH + Trans Dec 2 enoyl acyl carrier protein => NAD+ + Decanoyl-ACP (n-C10:0ACP) in the cytosol. Decanoyl acyl carrier protein malonyl CoA C acyltransferasedecarboxylating oxoacyl and enoyl reducing (EC 1.3.1.9, 2.3.1.86), encoded by Shewanella_baltica_S15_bc12__testmultiplegenomes.RAST.CDS.1640.
- Trans Dec 2 enoyl acyl carrier protein <=> cis-3-Decenoyl-[acyl-carrier protein] in the cytosol. decenoyl acyl carrier protein delta2 trans delta3 cis isomerase (EC 5.3.3.14), encoded by Shewanella_baltica_S15_bc12__testmultiplegenomes.RAST.CDS.2680 or Shewanella_baltica_S15_bc12__testmultiplegenomes.RAST.CDS.2680.
- 3 Hydroxyoctanoyl acyl carrier protein <=> H2O + Trans Oct 2 enoyl acp in the cytosol. 3R 3 Hydroxybutanoyl acyl carrier protein hydro lyase (EC 2.3.1.85, 2.3.1.86, 4.2.1.58), encoded by Shewanella_baltica_S15_bc12__testmultiplegenomes.RAST.CDS.1483 or Shewanella_baltica_S15_bc12__testmultiplegenomes.RAST.CDS.2680.
- H+ + NADH + Trans Oct 2 enoyl acp => NAD+ + Octanoyl-ACP (n-C8:0ACP) in the cytosol. Octanoyl acyl carrier protein malonyl CoA C acyltransferasedecarboxylating oxoacyl and enoyl reducing (EC 1.3.1.9, 2.3.1.86), encoded by Shewanella_baltica_S15_bc12__testmultiplegenomes.RAST.CDS.1640.
- (R)-3-Hydroxytetradecanoyl-[acyl-carrier protein] <=> H2O + Trans-Tetradec-2-enoyl-[acyl-carrier protein] in the cytosol. 3R 3 Hydroxypalmitoyl acyl carrier protein hydro lyase (EC 2.3.1.85, 2.3.1.86, 4.2.1.59), encoded by Shewanella_baltica_S15_bc12__testmultiplegenomes.RAST.CDS.2680.
- 2 H+ + NADH + Trans-Tetradec-2-enoyl-[acyl-carrier protein] => NAD+ + Myristoyl-ACP (n-C14:0ACP) in the cytosol. Tetradecanoyl acyl carrier protein malonyl CoA C acyltransferasedecarboxylating oxoacyl and enoyl reducing (EC 1.3.1.9, 2.3.1.86), encoded by Shewanella_baltica_S15_bc12__testmultiplegenomes.RAST.CDS.1640.
- NADP+ + 3R 3 Hydroxydecanoyl acyl carrier protein <=> H+ + NADPH + 3 Oxodecanoyl acyl carrier protein in the cytosol. 3R 3 Hydroxydecanoyl acyl carrier protein NADP plus oxidoreductase (EC 1.1.1.100, 2.3.1.85, 2.3.1.86), encoded by Shewanella_baltica_S15_bc12__testmultiplegenomes.RAST.CDS.4320 or Shewanella_baltica_S15_bc12__testmultiplegenomes.RAST.CDS.1816.

Subsystem: Fatty acid biosynthesis